Organism: Rattus norvegicus
Category: Metabolic
Propagated by homology from PW018576

Reactions
1. NADH + Dihydroxyacetone phosphate + Hydrogen Ion => NAD + Glycerol 3-phosphate; catalysed by Glycerol-3-phosphate dehydrogenase [NAD(+)], cytoplasmic (Gpd1l)
2. Palmityl-CoA + Glycerol 3-phosphate => Coenzyme A + LPA(16:0/0:0); catalysed by Glycerol-3-phosphate acyltransferase 2, mitochondrial (Gpat2)
3. Transport: LPA(16:0/0:0) [Mitochondrial Outer Membrane] => LPA(16:0/0:0) [Endoplasmic Reticulum Membrane]
4. Eicosanoyl-CoA + LPA(16:0/0:0) => Coenzyme A + PA(16:0/20:0); catalysed by 1-acylglycerol-3-phosphate O-acyltransferase 1
5. Water + PA(16:0/20:0) => DG(16:0/20:0/0:0) + Phosphate; catalysed by Lipin 2
6. DG(16:0/20:0/0:0) + Erucoyl-CoA => Coenzyme A + TG(16:0/20:0/22:1(13Z)); catalysed by Diacylglycerol O-acyltransferase (Dgat1)

Linked pathways
Glycolysis via Dihydroxyacetone phosphate

Proteins
Glycerol-3-phosphate dehydrogenase [NAD(+)] (Gpd1l, D3ZAP9); Glycerol-3-phosphate acyltransferase 2, mitochondrial (Gpat2, D3ZI76); 1-acylglycerol-3-phosphate O-acyltransferase 1; Lipin 2; Diacylglycerol O-acyltransferase 1 (Dgat1, Q9ERM3)

Metabolites
Coenzyme A; DG(16:0/20:0/0:0); Dihydroxyacetone phosphate; Eicosanoyl-CoA; Erucoyl-CoA; Glycerol 3-phosphate; Hydrogen Ion; LPA(16:0/0:0); NAD; NADH; PA(16:0/20:0); Palmityl-CoA; Phosphate; TG(16:0/20:0/22:1(13Z)); Water

Description
A triglyceride (TG, triacylglycerol, TAG, or triacylglyceride) is an ester derived from glycerol and three fatty acids. Triglycerides are the main constituents of body fat in humans and other animals, as well as vegetable fat. They are also present in the blood to enable the bidirectional transference of adipose fat and blood glucose from the liver, and are a major component of human skin oils (Wikipedia). De novo biosynthesis of triglycerides is also known as the phosphatidic acid pathway, and it is mainly associated with the liver and adipose tissue. All membrane-localized enzymes are coloured dark green in the image. First, dihydroxyacetone phosphate (or glycerone phosphate) from glycolysis is used by the cytosolic enzyme glycerol-3-phosphate dehydrogenase [NAD(+)] to synthesize sn-glycerol 3-phosphate. Second, the mitochondrial outer membrane enzyme glycerol-3-phosphate acyltransferase esterifies an acyl-group to the sn-1 position of sn-glycerol 3-phosphate to form 1-acyl-sn-glycerol 3-phosphate (lysophosphatidic acid or LPA). The next three steps are localized to the endoplasmic reticulum membrane. The enzyme 1-acyl-sn-glycerol-3-phosphate acyltransferase converts LPA into phosphatidic acid (1,2-diacyl-sn-glycerol 3-phosphate) by esterifying an acyl-group to the sn-2 position of the glycerol backbone. Next, magnesium-dependent phosphatidate phosphatase catalyzes the conversion of phosphatidic acid into diacylglycerol. Last, the enzyme diacylglycerol O-acyltransferase synthesizes triacylglycerol from diacylglycerol and a fatty acyl-CoA.

Pathway: De Novo Triacylglycerol Biosynthesis TG(16:0/20:0/22:1(13Z)) (SMP0089341, PW090361)